Cardiolipin Biosynthesis CL(a-15:0/17:0/23:0/a-25:0) (SMP0224509)

Organism: Homo sapiens
Category: Metabolite Pathway / Metabolic

Description:
Cardiolipin (CL) is an important component of the inner mitochondrial membrane where it constitutes about 20% of the total lipid composition. It is essential for the optimal function of numerous enzymes that are involved in mitochondrial energy metabolism (Wikipedia). Cardiolipin biosynthesis occurs mainly in the mitochondria, but there also exists an alternative synthesis route for CDP-diacylglycerol that takes place in the endoplasmic reticulum. This second route may supplement this pathway. All membrane-localized enzymes are coloured dark green in the image. First, dihydroxyacetone phosphate (or glycerone phosphate) from glycolysis is used by the cytosolic enzyme glycerol-3-phosphate dehydrogenase [NAD(+)] to synthesize sn-glycerol 3-phosphate. Second, the mitochondrial outer membrane enzyme glycerol-3-phosphate acyltransferase esterifies an acyl-group to the sn-1 position of sn-glycerol 3-phosphate to form 1-acyl-sn-glycerol 3-phosphate (lysophosphatidic acid or LPA). Third, the enzyme 1-acyl-sn-glycerol-3-phosphate acyltransferase converts LPA into phosphatidic acid (PA or 1,2-diacyl-sn-glycerol 3-phosphate) by esterifying an acyl-group to the sn-2 position of the glycerol backbone. PA is then transferred to the inner mitochondrial membrane to continue cardiolipin synthesis. Fourth, magnesium-dependent phosphatidate cytidylyltransferase catalyzes the conversion of PA into CDP-diacylglycerol. Fifth, CDP-diacylglycerol--glycerol-3-phosphate 3-phosphatidyltransferase synthesizes phosphatidylglycerophosphate (PGP). Sixth, phosphatidylglycerophosphatase and protein-tyrosine phosphatase dephosphorylates PGP to form phosphatidylglycerol (PG). Last, cardiolipin synthase catalyzes the synthesis of cardiolipin by transferring a phosphatidyl group from a second CDP-diacylglycerol to PG. It requires a divalent metal cation cofactor.

References:
PMID 16678169, PMID 21173190, PMID 22409430, PMID 16460752, PMID 24549054, PMID 7772607, PMID 14702039, PMID 17974005